Pathway: Valine, leucine and isoleucine degradation - Bifidobacterium longum BXY01
KEGG pathway blx00280
Organism: Bifidobacterium longum BXY01 (Prokaryotes > Bacteria > Actinomycetota > Bifidobacterium)
The steps and any description are KEGG's general ones. This genome's genes are matched to them by orthology.
Class: Metabolism > Amino acid metabolism

## Reactions
- L-Leucine <=> 4-Methyl-2-oxopentanoate. L-Leucine + 2-Oxoglutarate <=> 4-Methyl-2-oxopentanoate + L-Glutamate (R01090, EC 2.6.1.42). Catalysed by branched-chain amino acid aminotransferase: GS08_04655.
- Enzyme N6-(dihydrolipoyl)lysine => Enzyme N6-(lipoyl)lysine. Enzyme N6-(dihydrolipoyl)lysine + NAD+ <=> Enzyme N6-(lipoyl)lysine + NADH + H+ (R07618, EC 1.8.1.4). Catalysed by dihydrolipoyl dehydrogenase: GS08_03260.
- Propanoyl-CoA => (S)-Methylmalonyl-CoA. ATP + Propanoyl-CoA + HCO3- <=> ADP + Orthophosphate + (S)-Methylmalonyl-CoA (R01859, EC 6.4.1.3). Catalysed by propionyl-CoA carboxylase beta subunit: GS08_09390; acetyl-CoA/propionyl-CoA/long-chain acyl-CoA carboxylase, biotin carboxylase, biotin carboxyl carrier protein: GS08_09395.
- (S)-Methylmalonate semialdehyde => Methylmalonate. (S)-Methylmalonate semialdehyde + NAD+ + H2O <=> Methylmalonate + NADH + H+ (R03869, EC 1.2.1.3). Catalysed by aldehyde dehydrogenase (NAD+): GS08_02940.
- L-Valine <=> 3-Methyl-2-oxobutanoic acid. L-Valine + 2-Oxoglutarate <=> 3-Methyl-2-oxobutanoic acid + L-Glutamate (R01214, EC 2.6.1.42). Catalysed by branched-chain amino acid aminotransferase: GS08_04655.
- L-Isoleucine <=> (S)-3-Methyl-2-oxopentanoic acid. L-Isoleucine + 2-Oxoglutarate <=> (S)-3-Methyl-2-oxopentanoic acid + L-Glutamate (R02199, EC 2.6.1.42). Catalysed by branched-chain amino acid aminotransferase: GS08_04655.
